One subsystem of AGORA 1.03 Prevotella disiens JCM 6334 = ATCC 29426, a genome-scale metabolic model of Prevotella disiens JCM 6334 = ATCC 29426: 8 reactions and 5 genes.

1. S-adenosylhomocysteine nucleosidase reversible, EC 3.2.2.9
   S-Adenosyl-L-homocysteine + H2O <=> Adenine + S-Ribosyl-L-homocysteine  (cytosol)
   Genes: g.208292.CDS.1571 and g.208292.CDS.1571

2. ribosylhomocysteinase
   H2O + S-Ribosyl-L-homocysteine => L-homocysteine + D-ribose  (cytosol)

3. Cystathionine Beta-Synthase, EC 4.2.1.22
   L-homocysteine + L-serine => L-cystathionine + H2O  (cytosol)

4. Cystathionine G-Lyase, EC 4.4.1.1
   L-cystathionine + H2O => 2-Oxobutanoate + L-cysteine + Ammonium  (cytosol)

5. S-ribosylhomocysteine cleavage enzyme, EC 4.4.1.21
   S-Ribosyl-L-homocysteine => 4,5-dihydroxy-2,3-pentanedione + L-homocysteine  (cytosol)
   Genes: g.208292.CDS.1213

6. Methionine Adenosyltransferase, EC 2.5.1.6
   ATP + H2O + L-methionine => S-Adenosyl-L-methionine + phosphate + Diphosphate  (cytosol)
   Genes: g.208292.CDS.252

7. Serine acetyltransferase (EC 2.3.1.30)
   Acetyl-CoA + L-serine => O-Acetyl-L-serine + CoA  (cytosol)
   Genes: g.208292.CDS.607

8. L-Serine Ammonia-Lyase Ec:4.3.1.17
   L-serine => Ammonium + pyruvate  (cytosol)
   Genes: g.208292.CDS.1144

Subsystem: Methionine and cysteine metabolism